One subsystem of 1496.3137.PATRIC.KEGGprot.bhi (csbl/cdifficile_diet_interactions), a genome-scale metabolic model of an organism or community that the file does not name: 15 reactions and 14 genes.
The model file names no subsystems; reactions are grouped by the subsystem or pathway that their identifiers have in BiGG, VMH, KEGG or MetaCyc, so a group may be only a fragment of its pathway.
Identifiers like cdf:CD630_21280 are KEGG genes, often of other species, which seem to stand in for this genome's matching genes.

- 2-C-methyl-D-erythritol2-4-cyclodiphosphate + 2 H+ + 2 Reducedferredoxin <=> H2O + 1-Hydroxy-2-methyl-2-butenyl 4-diphosphate + 2 Oxidizedferredoxin in the cytosol. (E)-4-hydroxy-3-methylbut-2-en-1-yl-diphosphate:oxidized ferredoxin (EC 1.17.7.1), encoded by cdf:CD630_21280.
- 1-Hydroxy-2-methyl-2-butenyl 4-diphosphate + NADH + H+ => DMAPP + H2O + NAD in the cytosol. (E)-4-hydroxy-3-methylbut-2-en-1-yl diphosphate reductase (EC 1.17.1.2), encoded by sth:STH1670 or cdf:CD630_18180 or tfr:BR63_04245.
- Isopentenyldiphosphate + DMAPP => PPi + H+ + Geranyldiphosphate in the cytosol. (2E,6E)-farnesyl diphosphate synthetase (EC 2.5.1.1), encoded by cdf:CD630_12050.
- Geranyldiphosphate + Isopentenyldiphosphate => PPi + H+ + Farnesyldiphosphate in the cytosol. (2E,6E)-farnesyl diphosphate synthase (EC 2.5.1.10), encoded by cdf:CD630_12050.
- Farnesyldiphosphate + 4 Isopentenyldiphosphate => all-trans-Heptaprenyl diphosphate + 4 PPi + 4 H+ in the cytosol. Heppp Synthase (EC 2.5.1.30), encoded by cdf:CD630_32720 or sth:STH903.
- Isopentenyldiphosphate + Farnesyldiphosphate => Geranylgeranyl diphosphate + PPi + H+ in the cytosol. Trans,Trans-Farnesyl-Diphosphate:Isopentenyl-Diphosphate Farnesyltranstransferase (EC 2.5.1.29), encoded by cdf:CD630_12050.
- Isopentenyldiphosphate <=> DMAPP in the cytosol. Isopentenylpyrophosphate Isomerase (EC 5.3.3.2), encoded by mcol:MCOLE_v1c04920.
- NADPH + H+ + 1-Hydroxy-2-methyl-2-butenyl 4-diphosphate => Isopentenyldiphosphate + H2O + NADP in the cytosol. (E)-4-hydroxy-3-methylbut-2-en-1-yl diphosphate reductase (EC 1.17.1.2), encoded by sth:STH1670 or cdf:CD630_18180 or tfr:BR63_04245.
- trans,trans,cis-Geranylgeranyl diphosphate + 7 Isopentenyldiphosphate => Bactoprenyl diphosphate + 7 PPi + 7 H+ in the cytosol. Di-Trans,Poly-Cis-Decaprenyl-Diphosphate:Isopentenyl-Diphosphate (EC 2.5.1.31), encoded by cdf:CD630_21360 or cdf:CD630_27620.
- Isopentenyl phosphate + ATP + H+ <=> ADP + Isopentenyldiphosphate in the cytosol. Isopentenyl Phosphate Kinase (EC 2.7.4.-, 2.7.4.26), no gene assigned.
- CMP + 2-C-methyl-D-erythritol2-4-cyclodiphosphate => 2-phospho-4--cytidine5-diphospho-2-C-methyl-D-erythritol in the cytosol. 2-C-methyl-D-erythritol 2,4-cyclodiphosphate synthase (EC 4.6.1.12), encoded by cdf:CD630_00480.
- 4--cytidine5-diphospho-2-C-methyl-D-erythritol + ATP <=> ADP + H+ + 2-phospho-4--cytidine5-diphospho-2-C-methyl-D-erythritol in the cytosol. Cdp-Me Kinase (EC 2.7.1.148), encoded by cdf:CD630_35660.
- 2-C-methyl-D-erythritol4-phosphate + NADP <=> NADPH + H+ + 1-deoxy-D-xylulose5-phosphate in the cytosol. 1-Deoxy-D-xylulose-5-phosphate isomeroreductase (EC 1.1.1.267), encoded by psim:KR76_10670 or cdc:CD196_1994.
- Mevalonic acid + 2 NADP + CoA <=> 2 NADPH + 2 H+ + HMG-CoA in the cytosol. (R)-Mevalonate:NADP+ oxidoreductase (CoA acylating) (EC 1.1.1.34), no gene assigned.
- ATP + Mevalonic acid <=> 5-phosphomevalonate + ADP + H+ in the cytosol. ATP:(R)-mevalonate 5-phosphotransferase (EC 2.7.1.36), no gene assigned.

Genes: sth:STH1670, cdf:CD630_18180, tfr:BR63_04245, cdf:CD630_21360, cdf:CD630_27620, cdf:CD630_32720, sth:STH903, cdf:CD630_21280, cdf:CD630_12050, cdf:CD630_00480, psim:KR76_10670, cdc:CD196_1994, cdf:CD630_35660, mcol:MCOLE_v1c04920

Subsystem: Terpenoid backbone biosynthesis